Cell Envelope Biosynthesis in Roseburia intestinalis
Subsystem of Roseburia intestinalis L1 82 (maitevs/proyecto_redes), a genome-scale metabolic model of Roseburia intestinalis. It holds 44 reactions and 29 genes.
The model file names no subsystems; reactions are grouped by the subsystem or pathway that their identifiers have in BiGG, VMH, KEGG or MetaCyc, so a group may be only a fragment of its pathway.

1. UDPgalactopyranose mutase, EC 5.4.99.9
   UDP-D-galactose(2-) => UDP-D-galacto-1,4-furanose  (cytosol)
   Genes: 536231.5.peg.709

2. 3-oxoacyl-[acyl-carrier-protein] reductase (n-C4:0), EC 1.1.1.100
   Acetoacetyl-ACP + H+ + NADPH <=> (R)-3-hydroxybutanoyl-ACP + NADP+  (cytosol)
   Genes: 536231.5.peg.154 or 536231.5.peg.2443 or 536231.5.peg.3499

3. 3-hydroxyacyl-[acyl-carrier-protein] dehydratase (n-C4:0), EC 4.2.1.58
   (R)-3-hydroxybutanoyl-ACP => But-2-enoyl-ACP + H2O  (cytosol)
   Genes: 536231.5.peg.152

4. 3-oxoacyl-[acyl-carrier-protein] synthase (n-C10:0), EC 2.3.1.86
   H+ + Malonyl-[acyl-carrier protein] + Octanoyl-ACP (n-C8:0ACP) => 3-oxodecanoyl-ACP + Acyl carrier protein + CO2  (cytosol)
   Genes: 536231.5.peg.150 and 536231.5.peg.153

5. 3-oxoacyl-[acyl-carrier-protein] reductase (n-C10:0), EC 1.1.1.100, 2.3.1.-, 2.3.1.85
   3-oxodecanoyl-ACP + H+ + NADPH <=> (R)-3-hydroxydecanoyl-ACP + NADP+  (cytosol)
   Genes: 536231.5.peg.154 or 536231.5.peg.2443 or 536231.5.peg.3499

6. 3-hydroxyacyl-[acyl-carrier-protein] dehydratase (n-C10:0), EC 2.3.1.-, 2.3.1.85, 2.3.1.86
   (R)-3-hydroxydecanoyl-ACP => H2O + (2E)-decenoyl-ACP  (cytosol)
   Genes: 536231.5.peg.152

7. 3-oxoacyl-[acyl-carrier-protein] synthase (n-C12:0), EC 2.3.1.86
   Decanoyl-ACP (n-C10:0ACP) + H+ + Malonyl-[acyl-carrier protein] => 3-oxododecanoyl-ACP + Acyl carrier protein + CO2  (cytosol)
   Genes: 536231.5.peg.150 and 536231.5.peg.153

8. 3-oxoacyl-[acyl-carrier-protein] reductase (n-C12:0), EC 1.1.1.100, 2.3.1.-, 2.3.1.85
   3-oxododecanoyl-ACP + H+ + NADPH <=> R-3-Hydroxydodecanoyl-ACP + NADP+  (cytosol)
   Genes: 536231.5.peg.154 or 536231.5.peg.2443 or 536231.5.peg.3499

9. 3-hydroxyacyl-[acyl-carrier-protein] dehydratase (n-C12:0), EC 2.3.1.-, 2.3.1.85, 2.3.1.86
   R-3-Hydroxydodecanoyl-ACP => H2O + (2E)-dodecenoyl-ACP  (cytosol)
   Genes: 536231.5.peg.152

10. 3-oxoacyl-[acyl-carrier-protein] synthase (n-C14:0), EC 2.3.1.86
   Dodecanoyl-ACP (n-C12:0ACP) + H+ + Malonyl-[acyl-carrier protein] => 3-oxotetradecanoyl-ACP + Acyl carrier protein + CO2  (cytosol)
   Genes: 536231.5.peg.150 and 536231.5.peg.153

11. 3-oxoacyl-[acyl-carrier-protein] reductase (n-C14:0), EC 1.1.1.100, 2.3.1.-, 2.3.1.85
   3-oxotetradecanoyl-ACP + H+ + NADPH <=> (R)-3-hydroxytetradecanoyl-ACP + NADP+  (cytosol)
   Genes: 536231.5.peg.154 or 536231.5.peg.2443 or 536231.5.peg.3499

12. 3-hydroxyacyl-[acyl-carrier-protein] dehydratase (n-C14:0), EC 2.3.1.-, 2.3.1.85, 2.3.1.86
   (R)-3-hydroxytetradecanoyl-ACP => H2O + (2E)-tetradecenoyl-ACP  (cytosol)
   Genes: 536231.5.peg.152

13. 3-oxoacyl-[acyl-carrier-protein] synthase (n-C16:0), EC 2.3.1.86
   H+ + Malonyl-[acyl-carrier protein] + Myristoyl-ACP (n-C14:0ACP) => 3-oxohexadecanoyl-ACP + Acyl carrier protein + CO2  (cytosol)
   Genes: 536231.5.peg.150 and 536231.5.peg.153

14. 3-oxoacyl-[acyl-carrier-protein] reductase (n-C16:0), EC 1.1.1.100, 2.3.1.-, 2.3.1.85
   3-oxohexadecanoyl-ACP + H+ + NADPH <=> (R)-3-hydroxypalmitoyl-ACP + NADP+  (cytosol)
   Genes: 536231.5.peg.154 or 536231.5.peg.2443 or 536231.5.peg.3499

15. 3-hydroxyacyl-[acyl-carrier-protein] dehydratase (n-C16:0), EC 2.3.1.-, 2.3.1.85, 2.3.1.86
   (R)-3-hydroxypalmitoyl-ACP => H2O + (2E)-hexadecenoyl-ACP  (cytosol)
   Genes: 536231.5.peg.152

16. 3-oxoacyl-[acyl-carrier-protein] synthase (n-C18:0), EC 2.3.1.41
   H+ + Malonyl-[acyl-carrier protein] + Palmitoyl-ACP (n-C16:0ACP) => 3-oxostearoyl-ACP + Acyl carrier protein + CO2  (cytosol)
   Genes: 536231.5.peg.150 and 536231.5.peg.153

17. 3-oxoacyl-[acyl-carrier-protein] reductase (n-C18:0), EC 1.1.1.100
   3-oxostearoyl-ACP + H+ + NADPH <=> 3-hydroxyoctodecanoyl-ACP + NADP+  (cytosol)
   Genes: 536231.5.peg.154 or 536231.5.peg.2443 or 536231.5.peg.3499

18. 3-hydroxyacyl-[acyl-carrier-protein] dehydratase (n-C18:0), EC 2.3.1.-, 4.2.1.-, 4.2.1.61
   3-hydroxyoctodecanoyl-ACP => H2O + (2E)-octadecenoyl-ACP  (cytosol)
   Genes: 536231.5.peg.152

19. 3-oxoacyl-[acyl-carrier-protein] synthase (n-C6:0), EC 2.3.1.86
   Butyryl-ACP (n-C4:0ACP) + H+ + Malonyl-[acyl-carrier protein] => 3-oxohexanoyl-ACP + Acyl carrier protein + CO2  (cytosol)
   Genes: 536231.5.peg.150 and 536231.5.peg.153

20. 3-oxoacyl-[acyl-carrier-protein] reductase (n-C6:0), EC 1.1.1.100, 2.3.1.-, 2.3.1.85
   3-oxohexanoyl-ACP + H+ + NADPH <=> R-3-Hydroxyhexanoyl-ACP + NADP+  (cytosol)
   Genes: 536231.5.peg.154 or 536231.5.peg.2443 or 536231.5.peg.3499

21. 3-hydroxyacyl-[acyl-carrier-protein] dehydratase (n-C6:0), EC 2.3.1.-, 2.3.1.85, 2.3.1.86
   R-3-Hydroxyhexanoyl-ACP => H2O + (2E)-Hexenoyl-ACP  (cytosol)
   Genes: 536231.5.peg.152

22. 3-oxoacyl-[acyl-carrier-protein] synthase (n-C8:0), EC 2.3.1.86
   H+ + Hexanoyl-ACP (n-C6:0ACP) + Malonyl-[acyl-carrier protein] => 3-oxooctanoyl-ACP + Acyl carrier protein + CO2  (cytosol)
   Genes: 536231.5.peg.150 and 536231.5.peg.153

23. 3-oxoacyl-[acyl-carrier-protein] reductase (n-C8:0), EC 1.1.1.100, 2.3.1.-, 2.3.1.85
   3-oxooctanoyl-ACP + H+ + NADPH <=> (R)-3-hydroxyoctanoyl-ACP + NADP+  (cytosol)
   Genes: 536231.5.peg.154 or 536231.5.peg.2443 or 536231.5.peg.3499

24. 3-hydroxyacyl-[acyl-carrier-protein] dehydratase (n-C8:0), EC 2.3.1.-, 2.3.1.85, 2.3.1.86
   (R)-3-hydroxyoctanoyl-ACP => H2O + (2E)-octenoyl-ACP  (cytosol)
   Genes: 536231.5.peg.152

25. Glucosamine-1-phosphate N-acetyltransferase, EC 2.3.1.157, 2.3.1.4
   Acetyl-CoA + D-Glucosamine 1-phosphate => N-Acetyl-D-glucosamine 1-phosphate + CoA + H+  (cytosol)
   Genes: 536231.5.3226_4_5.peg

26. UDP-N-Acetylglucosamine Diphosphorylase, EC 2.7.7.23
   N-Acetyl-D-glucosamine 1-phosphate + H+ + UTP => Diphosphate + UDP-N-acetyl-alpha-D-glucosamine(2-)  (cytosol)
   Genes: 536231.5.1009_5.peg or 536231.5.3226_4_5.peg

27. UDP-N-acetylglucosamine 2-epimerase, EC 5.1.3.14
   UDP-N-acetyl-alpha-D-glucosamine(2-) <=> UDP-N-acetyl-D-mannosamine  (cytosol)

28. UDP-N-acetylglucosamine:undecaprenylphosphate N-acetylglucosamine -1-phosphate transferase
   UDP-N-acetyl-alpha-D-glucosamine(2-) + Undecaprenyl phosphate => UMP + Undecaprenyl diphospho-N-acetyl-glucosamine  (cytosol)

29. UDP-N-acetylglucosamine-N-acetylmuramyl-(pentapeptide)pyrophosphoryl-undecaprenol N-acetylglucosamine transferase, EC 2.4.1.227
   UDP-N-acetyl-alpha-D-glucosamine(2-) + Undecaprenyl-diphospho-N-acetylmuramoyl-L-alanyl-D-glutamyl-meso-2,6-diaminopimeloyl-D-alanyl-D-alanine => H+ + Undecaprenyl-diphospho-N-acetylmuramoyl-(N-acetylglucosamine)-L-ala-D-glu-meso-2,6-diaminopimeloyl-D-ala-D-ala + UDP  (cytosol)
   Genes: 536231.5.peg.211

30. Glutamine-Fructose-6-Phosphate Transaminase, EC 2.6.1.16
   D-Fructose 6-phosphate + L-glutamine => D-Glucosamine 6-phosphate + L-glutamate  (cytosol)
   Genes: 536231.5.386.peg

31. Phosphoglucosamine mutase, EC 5.4.2.10
   D-Glucosamine 1-phosphate <=> D-Glucosamine 6-phosphate  (cytosol)
   Genes: 536231.5.1399_3.peg

32. Glutamate racemase, EC 5.1.1.3
   D-Glutamate <=> L-glutamate  (cytosol)

33. Mannose-1-Phosphate Guanylyltransferase (GDP), EC 2.7.7.22
   GDP + H+ + D-Mannose 1-phosphate => GDP-alpha-D-mannose(2-) + phosphate  (cytosol)
   Genes: 536231.5.peg.538

34. UDP-N-acetylenolpyruvoylglucosamine reductase, EC 1.3.1.98
   H+ + NADPH + UDP-N-acetyl-3-O-(1-carboxyvinyl)-D-glucosamine => NADP+ + UDP-N-acetylmuramate  (cytosol)
   Genes: 536231.5.peg.93

35. UDP-N-acetylmuramoyl-L-alanine synthetase, EC 6.3.2.8
   L-alanine + ATP-energy + UDP-N-acetylmuramate => ADP + H+ + phosphate + UDP-N-acetylmuramoyl-L-alanine  (cytosol)
   Genes: 536231.5.peg.1005

36. UDP-N-acetylmuramoyl-L-alanyl-D-glutamate synthetase, EC 6.3.2.9
   ATP-energy + D-Glutamate + UDP-N-acetylmuramoyl-L-alanine => ADP + H+ + phosphate + UDP-N-acetylmuramoyl-L-alanyl-D-glutamate  (cytosol)
   Genes: 536231.5.peg.523 and 536231.5.peg.894

37. UDP-N-acetylmuramoyl-L-alanyl-D-glutamyl-meso-2,6-diaminopimelate synthetase, EC 6.3.2.13
   Meso-2,6-Diaminoheptanedioate + ATP-energy + UDP-N-acetylmuramoyl-L-alanyl-D-glutamate => ADP + H+ + phosphate + UDP-N-acetylmuramoyl-L-alanyl-D-gamma-glutamyl-meso-2,6-diaminopimelate  (cytosol)
   Genes: 536231.5.peg.2528 or 536231.5.peg.3580

38. UDP-N-acetylmuramoyl-L-alanyl-D-glutamyl-meso-2,6-diaminopimeloyl-D-alanyl-D-alanine synthetase, EC 6.3.2.10
   D-Alanyl-D-alanine + ATP-energy + UDP-N-acetylmuramoyl-L-alanyl-D-gamma-glutamyl-meso-2,6-diaminopimelate => ADP + H+ + phosphate + UDP-N-acetylmuramoyl-L-alanyl-D-glutamyl-meso-2,6-diaminopimeloyl-D-alanyl-D-alanine  (cytosol)
   Genes: 536231.5.peg.1115

39. Phospho-N-acetylmuramoyl-pentapeptide-transferase (meso-2,6-diaminopimelate), EC 2.7.8.13
   Undecaprenyl phosphate + UDP-N-acetylmuramoyl-L-alanyl-D-glutamyl-meso-2,6-diaminopimeloyl-D-alanyl-D-alanine => Undecaprenyl-diphospho-N-acetylmuramoyl-L-alanyl-D-glutamyl-meso-2,6-diaminopimeloyl-D-alanyl-D-alanine + UMP  (cytosol)
   Genes: 536231.5.peg.895

40. Undecaprenyl-diphosphatase
   H2O + Undecaprenyl diphosphate => H+ + phosphate + Undecaprenyl phosphate  (cytosol)
   Genes: 536231.5.peg.3739 or 536231.5.peg.852

41. Glucose-1-Phosphate Thymidylyltransferase, EC 2.7.7.24
   DTTP + D-Glucose 1-phosphate + H+ => DTDP-glucose(2-) + Diphosphate  (cytosol)
   Genes: 536231.5.peg.1394

42. DTDPglucose 4, 6-Dehydratase, EC 4.2.1.46
   DTDP-glucose(2-) => DTDP-4-dehydro-6-deoxy-alpha-D-glucose(2-) + H2O  (cytosol)
   Genes: 536231.5.peg.1361 or 536231.5.peg.1395

43. DTDP-4-Dehydrorhamnose 3, 5-Epimerase, EC 5.1.3.13
   DTDP-4-dehydro-6-deoxy-alpha-D-glucose(2-) => DTDP-4-dehydro-6-deoxy-L-mannose(2-)  (cytosol)
   Genes: 536231.5.peg.1393 or 536231.5.peg.593

44. Myo-Inositol 1-Phosphatase, EC 3.1.3.25
   H2O + 1D-myo-inositol 1-phosphate(2-) => Myo-inositol + phosphate  (cytosol)
   Genes: 536231.5.peg.2831

Genes: 536231.5.peg.709, 536231.5.peg.152, 536231.5.peg.154, 536231.5.peg.2443, 536231.5.peg.3499, 536231.5.peg.150, 536231.5.peg.153, 536231.5.3226_4_5.peg, 536231.5.386.peg, 536231.5.peg.538, 536231.5.peg.895, 536231.5.1399_3.peg, 536231.5.peg.2528, 536231.5.peg.3580, 536231.5.1009_5.peg, 536231.5.peg.211, 536231.5.peg.523, 536231.5.peg.894, 536231.5.peg.1005, 536231.5.peg.93, 536231.5.peg.3739, 536231.5.peg.852, 536231.5.peg.1115, 536231.5.peg.1394, 536231.5.peg.2831, 536231.5.peg.1393, 536231.5.peg.593, 536231.5.peg.1361, 536231.5.peg.1395